fwgem Ectocarpus sp6 SP: pyruvate fermentation to propanoate I
Organism: Ectocarpus
4 reactions and 13 genes.

1. (S)-Malate hydro-lyase
   (S)-malate ⇌ fumarate + H2O  (cytosol)
   Genes: (Ecto_sp6_S_contig16_4395_1) or (Ecto_sp6_S_contig59_14501_1) or (Ecto_sp6_S_contig57_14306_1) or (Ecto_sp6_S_contig90_18354_1)

2. FRD
   a menaquinol + fumarate ⇌ a menaquinone + succinate  (cytosol)
   Genes: (Ecto_sp6_S_contig40_11707_1) or (Ecto_sp6_S_contig6_14709_1) or (Ecto_sp6_S_contig81_17373_1) or (Ecto_sp6_S_contig37_10780_1)

3. (S)-malate:NAD+ oxidoreductase
   (S)-malate + NAD+ ⇌ oxaloacetate + NADH + H+  (cytosol)
   Genes: (Ecto_sp6_S_contig25_7593_1) or (Ecto_sp6_S_contig41_12001_1) or (Ecto_sp6_S_contig156_4311_1) or (Ecto_sp6_S_contig19_5489_1)

4. (R)-2-Methyl-3-oxopropanoyl-CoA CoA-carbonylmutase
   (R)-methylmalonyl-CoA ⇌ succinyl-CoA  (cytosol)
   Genes: Ecto_sp6_S_contig118_1860_1